One subsystem of AGORA2 Escherichia coli O104 H4 str C227 11, a genome-scale metabolic model of Escherichia coli O104 H4 str C227 11, version 2.01: 6 reactions and 6 genes.

1. UDP-apiose:apigenin 7-O-beta-D-glucoside 2-O-beta-D-apiofuranosyltransferase
   Apigenin 7-O-beta-D-glucoside + UDP-apiose ⇌ Apigenin 7-O-[beta-D-apiosyl-(1->2)-beta-D-glucoside] + H+ + UDP  (cytosol)
   Genes: C22711_RS25160

2. ATP:L-arabinose 1-phosphotransferase
   L-arabinose + ATP ⇌ ADP + beta-L-Arabinose 1-phosphate  (cytosol)
   Genes: C22711_RS25695 or WP_000144117.1

3. a-galactosidase (melibiose), EC 3.2.1.22
   H2O + Melibiose → D-Galactose + D-glucose  (cytosol)
   Genes: C22711_RS24110

4. a-galactosidase (stachyose), EC 3.2.1.22
   H2O + Stachyose ⇌ D-Galactose + Raffinose  (cytosol)
   Genes: C22711_RS24110

5. Raffinose galactohydrolase, EC 3.2.1.22
   H2O + Raffinose → D-Galactose + Sucrose  (cytosol)
   Genes: C22711_RS24110

6. sucrose hydrolyzing enzyme, EC 3.2.1.26
   H2O + Sucrose → D-Fructose + D-glucose  (cytosol)
   Genes: C22711_RS04720 or WP_000649004.1

Subsystem: Plant polysaccharide degradation